# Nucleotide metabolism - Bacillus mojavensis
KEGG pathway bmoj01232
Organism: Bacillus mojavensis (Prokaryotes > Bacteria > Bacilli > Bacillus)
Derived from the reference map by orthology, which does not show that the pathway is active here.
Class: Pathway map

## Deoxyribonucleotide biosynthesis, ADP/GDP/CDP/UDP => dATP/dGTP/dCTP/dUTP (module M00053, complete in this genome)
1. ADP => dADP. dADP + Thioredoxin disulfide + H2O <=> Thioredoxin + ADP (R02017, EC 1.17.4.1). Catalysed by ribonucleoside-diphosphate reductase alpha chain: nrdEB (HC660_17980), nrdE (HC660_26860); ribonucleoside-diphosphate reductase beta chain: nrdF (HC660_17990), nrdFB (HC660_26840).
2. dADP <=> dATP. ATP + dADP <=> ADP + dATP (R01137, EC 2.7.4.6). Catalysed by nucleoside-diphosphate kinase: ndk (HC660_21530).
3. New starting compound: GDP => dGDP. dGDP + Thioredoxin disulfide + H2O <=> GDP + Thioredoxin (R02019, EC 1.17.4.1). Catalysed by ribonucleoside-diphosphate reductase alpha chain: nrdEB, nrdE; ribonucleoside-diphosphate reductase beta chain: nrdF, nrdFB.
4. dGDP <=> dGTP. ATP + dGDP <=> ADP + dGTP (R01857, EC 2.7.4.6). Catalysed by nucleoside-diphosphate kinase: ndk.
5. New starting compound: CDP => dCDP. dCDP + Thioredoxin disulfide + H2O <=> Thioredoxin + CDP (R02024, EC 1.17.4.1). Catalysed by ribonucleoside-diphosphate reductase alpha chain: nrdEB, nrdE; ribonucleoside-diphosphate reductase beta chain: nrdF, nrdFB.
6. dCDP <=> dCTP. ATP + dCDP <=> ADP + dCTP (R02326, EC 2.7.4.6). Catalysed by nucleoside-diphosphate kinase: ndk.
7. New starting compound: UDP <=> dUDP. dUDP + Thioredoxin disulfide + H2O <=> Thioredoxin + UDP (R02018, EC 1.17.4.1). Catalysed by ribonucleoside-diphosphate reductase alpha chain: nrdEB, nrdE; ribonucleoside-diphosphate reductase beta chain: nrdF, nrdFB.
8. dUDP <=> dUTP. ATP + dUDP <=> ADP + dUTP (R02331, EC 2.7.4.6). Catalysed by nucleoside-diphosphate kinase: ndk.

## Pyrimidine deoxyribonucleotide biosynthesis, UDP => dTTP (module M00938, complete in this genome)
1. UDP <=> dUDP. Reaction R02018 (nrdEB, nrdE, nrdF, nrdFB), as in step 7 of module M00053.
2. dUDP <=> dUTP. Reaction R02331 (ndk), as in step 8 of module M00053.
3. dUTP => dUMP. dUTP + H2O <=> dUMP + Diphosphate (R02100, EC 3.6.1.23). Catalysed by dUTP diphosphatase: HC660_26830.
4. dUMP => dTMP. dUMP + 5,10-Methylenetetrahydrofolate <=> Dihydrofolate + dTMP (R02101, EC 2.1.1.45). Catalysed by thymidylate synthase: HC660_20610, thyB (HC660_26800).
5. dTMP => dTDP. ATP + dTMP <=> ADP + dTDP (R02094, EC 2.7.4.9). Catalysed by dTMP kinase: tmk (HC660_00390).
6. dTDP <=> dTTP. ATP + dTDP <=> ADP + dTTP (R02093, EC 2.7.4.6). Catalysed by nucleoside-diphosphate kinase: ndk.

## Guanine ribonucleotide biosynthesis, IMP => GDP,GTP (module M00050, complete in this genome)
1. IMP => Xanthosine 5'-phosphate. IMP + NAD+ + H2O <=> Xanthosine 5'-phosphate + NADH + H+ (R01130, EC 1.1.1.205). Catalysed by IMP dehydrogenase: guaB (HC660_00140).
2. Xanthosine 5'-phosphate => GMP. ATP + Xanthosine 5'-phosphate + Ammonia <=> AMP + Diphosphate + GMP (R01230, EC 6.3.5.2). Catalysed by GMP synthase (glutamine-hydrolysing): guaA (HC660_06710). Alternatively: ATP + Xanthosine 5'-phosphate + L-Glutamine + H2O <=> AMP + Diphosphate + GMP + L-Glutamate (R01231, EC 6.3.5.2). Catalysed by GMP synthase (glutamine-hydrolysing): guaA.
3. GMP <=> GDP. ATP + GMP <=> ADP + GDP (R00332, EC 2.7.4.8). Catalysed by guanylate kinase: gmk (HC660_16330).
4. GDP <=> GTP. ATP + GDP <=> ADP + GTP (R00330, EC 2.7.4.6). Catalysed by nucleoside-diphosphate kinase: ndk.

## Pyrimidine ribonucleotide biosynthesis, UMP => UDP/UTP,CDP/CTP (module M00052, complete in this genome)
1. UMP <=> UDP. ATP + UMP <=> ADP + UDP (R00158, EC 2.7.4.22). Catalysed by uridylate kinase: pyrH (HC660_17160).
2. UDP <=> UTP. ATP + UDP <=> ADP + UTP (R00156, EC 2.7.4.6). Catalysed by nucleoside-diphosphate kinase: ndk.
3. UTP => CTP. ATP + UTP + Ammonia <=> ADP + Orthophosphate + CTP (R00571, EC 6.3.4.2). Catalysed by CTP synthase: pyrG (HC660_36230). Alternatively: ATP + UTP + L-Glutamine + H2O <=> ADP + Orthophosphate + CTP + L-Glutamate (R00573, EC 6.3.4.2). Catalysed by CTP synthase: pyrG.
4. CTP <=> CDP. ATP + CDP <=> ADP + CTP (R00570, EC 2.7.4.6). Catalysed by nucleoside-diphosphate kinase: ndk.

## Adenine ribonucleotide degradation, AMP => Urate (module M00958, complete in this genome)
1. AMP => IMP. Reaction R00181. No gene is listed for this step.
2. IMP => Inosine. IMP + H2O <=> Inosine + Orthophosphate (R01126, EC 3.1.3.5). Catalysed by 5'-nucleotidase: yunD (HC660_31190); 2',3'-cyclic-nucleotide 2'-phosphodiesterase / 3'-nucleotidase / 5'-nucleotidase: yfkN (HC660_08270).
3. From the substrate of step 1: AMP => Adenosine. AMP + H2O <=> Adenosine + Orthophosphate (R00183, EC 3.1.3.5). Catalysed by 5'-nucleotidase: yunD; 2',3'-cyclic-nucleotide 2'-phosphodiesterase / 3'-nucleotidase / 5'-nucleotidase: yfkN.
4. Adenosine => Inosine. Adenosine + H2O <=> Inosine + Ammonia (R01560, EC 3.5.4.4). Catalysed by purine-nucleoside/S-methyl-5'-thioadenosine phosphorylase / adenosine deaminase: ylmD (HC660_16020).
5. Inosine <=> Hypoxanthine. Inosine + Orthophosphate <=> Hypoxanthine + alpha-D-Ribose 1-phosphate (R01863, EC 2.4.2.1). Catalysed by purine-nucleoside phosphorylase: pupG (HC660_22260); purine-nucleoside phosphorylase: deoD (HC660_20280); purine-nucleoside/S-methyl-5'-thioadenosine phosphorylase / adenosine deaminase: ylmD.
6. Hypoxanthine => Xanthine. Hypoxanthine + NAD+ + H2O <=> Xanthine + NADH + H+ (R01768, EC 1.17.1.4). Catalysed by xanthine dehydrogenase molybdenum-binding subunit: pucD (HC660_31300); xanthine dehydrogenase FAD-binding subunit: pucC (HC660_31310); xanthine dehydrogenase iron-sulfur-binding subunit: pucE (HC660_31290).
7. Xanthine => Urate. Xanthine + NAD+ + H2O <=> Urate + NADH + H+ (R02103, EC 1.17.1.4). Catalysed by xanthine dehydrogenase molybdenum-binding subunit: pucD; xanthine dehydrogenase FAD-binding subunit: pucC; xanthine dehydrogenase iron-sulfur-binding subunit: pucE.

## Adenine ribonucleotide biosynthesis, IMP => ADP,ATP (module M00049, complete in this genome)
1. IMP => N6-(1,2-Dicarboxyethyl)-AMP. GTP + IMP + L-Aspartate <=> GDP + Orthophosphate + N6-(1,2-Dicarboxyethyl)-AMP (R01135, EC 6.3.4.4). Catalysed by adenylosuccinate synthase: purA (HC660_39590).
2. N6-(1,2-Dicarboxyethyl)-AMP => AMP. N6-(1,2-Dicarboxyethyl)-AMP <=> Fumarate + AMP (R01083, EC 4.3.2.2). Catalysed by adenylosuccinate lyase: purB (HC660_06790).
3. AMP <=> ADP. ATP + AMP <=> 2 ADP (R00127, EC 2.7.4.3). Catalysed by adenylate kinase: adk (HC660_01630).
4. ADP <=> ATP. ATP + NDP <=> ADP + Nucleoside triphosphate (R00331, EC 2.7.4.6). Catalysed by nucleoside-diphosphate kinase: ndk.

## Guanine ribonucleotide degradation, GMP => Urate (module M00959, complete in this genome)
1. GMP => Guanosine. GMP + H2O <=> Guanosine + Orthophosphate (R01227, EC 3.1.3.5). Catalysed by 5'-nucleotidase: yunD; 2',3'-cyclic-nucleotide 2'-phosphodiesterase / 3'-nucleotidase / 5'-nucleotidase: yfkN.
2. Guanosine <=> Guanine. Guanosine + Orthophosphate <=> Guanine + alpha-D-Ribose 1-phosphate (R02147, EC 2.4.2.1). Catalysed by purine-nucleoside phosphorylase: pupG; purine-nucleoside phosphorylase: deoD; purine-nucleoside/S-methyl-5'-thioadenosine phosphorylase / adenosine deaminase: ylmD.
3. Guanine => Xanthine. Guanine + H2O <=> Xanthine + Ammonia (R01676, EC 3.5.4.3). Catalysed by guanine deaminase: guaN (HC660_13850).
4. Xanthine => Urate. Reaction R02103 (pucD, pucC, pucE), as in step 7 of module M00958.

## Further reactions
Adenine <=> AMP. AMP + Diphosphate <=> Adenine + 5-Phospho-alpha-D-ribose 1-diphosphate (R00190, EC 2.4.2.7). Catalysed by adenine phosphoribosyltransferase: apt (HC660_25620).
Adenine => Hypoxanthine. Adenine + H2O <=> Hypoxanthine + Ammonia (R01244, EC 3.5.4.2). Catalysed by adenine deaminase: yerA (HC660_06920), adeC (HC660_15170).
Hypoxanthine => IMP. IMP + Diphosphate <=> Hypoxanthine + 5-Phospho-alpha-D-ribose 1-diphosphate (R01132, EC 2.4.2.8). Catalysed by hypoxanthine phosphoribosyltransferase: hprT (HC660_00810).
GMP => IMP. IMP + Ammonia + NADP+ <=> GMP + NADPH + H+ (R01134, EC 1.7.1.7). Catalysed by GMP reductase: guaC (HC660_30970).
Deoxyguanosine => dGMP. ATP + Deoxyguanosine <=> ADP + dGMP (R01967, EC 2.7.1.113). Catalysed by deoxyguanosine kinase: dgk (HC660_00210).
dGMP => Deoxyguanosine. dGMP + H2O <=> Deoxyguanosine + Orthophosphate (R01968, EC 3.1.3.5). Catalysed by 5'-nucleotidase: yunD; 2',3'-cyclic-nucleotide 2'-phosphodiesterase / 3'-nucleotidase / 5'-nucleotidase: yfkN.
Deoxyguanosine <=> Guanine. Deoxyguanosine + Orthophosphate <=> Guanine + 2-Deoxy-D-ribose 1-phosphate (R01969, EC 2.4.2.1). Catalysed by purine-nucleoside phosphorylase: pupG; purine-nucleoside phosphorylase: deoD.
Guanine => GMP. GMP + Diphosphate <=> Guanine + 5-Phospho-alpha-D-ribose 1-diphosphate (R01229, EC 2.4.2.22, 2.4.2.8). Catalysed by hypoxanthine phosphoribosyltransferase: hprT; xanthine phosphoribosyltransferase: xpt (HC660_20860).
dGMP <=> dGDP. ATP + dGMP <=> ADP + dGDP (R02090, EC 2.7.4.8). Catalysed by guanylate kinase: gmk.
Uracil => UMP. UMP + Diphosphate <=> Uracil + 5-Phospho-alpha-D-ribose 1-diphosphate (R00966, EC 2.4.2.9). Catalysed by uracil phosphoribosyltransferase: upp (HC660_35960); pyrimidine operon attenuation protein / uracil phosphoribosyltransferase: pyrR (HC660_16120).
UMP => Uridine. UMP + H2O <=> Uridine + Orthophosphate (R00963, EC 3.1.3.5). Catalysed by 5'-nucleotidase: yunD; 2',3'-cyclic-nucleotide 2'-phosphodiesterase / 3'-nucleotidase / 5'-nucleotidase: yfkN.
Uridine => UMP. ATP + Uridine <=> ADP + UMP (R00964, EC 2.7.1.48). Catalysed by uridine kinase: udk (HC660_25360).
Uridine => UMP. GTP + Uridine <=> GDP + UMP (R00968, EC 2.7.1.48). Catalysed by uridine kinase: udk.
Uridine <=> Uracil. Uridine + Orthophosphate <=> Uracil + alpha-D-Ribose 1-phosphate (R01876, EC 2.4.2.2). Catalysed by pyrimidine-nucleoside phosphorylase: pdp (HC660_38600).
CMP => Cytidine. CMP + H2O <=> Cytidine + Orthophosphate (R00511, EC 3.1.3.5). Catalysed by 5'-nucleotidase: yunD; 2',3'-cyclic-nucleotide 2'-phosphodiesterase / 3'-nucleotidase / 5'-nucleotidase: yfkN.
Cytidine => CMP. ATP + Cytidine <=> ADP + CMP (R00513, EC 2.7.1.48). Catalysed by uridine kinase: udk.
CMP <=> CDP. ATP + CMP <=> ADP + CDP (R00512, EC 2.7.4.25). Catalysed by CMP/dCMP kinase: cmk (HC660_21700).
Cytidine => CMP. GTP + Cytidine <=> GDP + CMP (R00517, EC 2.7.1.48). Catalysed by uridine kinase: udk.
Cytidine => Uridine. Cytidine + H2O <=> Uridine + Ammonia (R01878, EC 3.5.4.5). Catalysed by cytidine deaminase: cdd (HC660_24100).
Cytidine <=> Cytosine. Cytidine + Orthophosphate <=> Cytosine + alpha-D-Ribose 1-phosphate (R02296, EC 2.4.2.2). Catalysed by pyrimidine-nucleoside phosphorylase: pdp.
dCMP => dUMP. dCMP + H2O <=> dUMP + Ammonia (R01663, EC 3.5.4.12). Catalysed by dCMP deaminase: comEB (HC660_24390).
dUMP => dUDP. ATP + dUMP <=> ADP + dUDP (R02098, EC 2.7.4.9). Catalysed by dTMP kinase: tmk.
dUMP => Deoxyuridine. dUMP + H2O <=> Deoxyuridine + Orthophosphate (R02102, EC 3.1.3.5). Catalysed by 5'-nucleotidase: yunD; 2',3'-cyclic-nucleotide 2'-phosphodiesterase / 3'-nucleotidase / 5'-nucleotidase: yfkN.
Deoxyuridine => dUMP. ATP + Deoxyuridine <=> ADP + dUMP (R02099, EC 2.7.1.21). Catalysed by thymidine kinase: tdk (HC660_36130).
dCMP => Deoxycytidine. dCMP + H2O <=> Deoxycytidine + Orthophosphate (R01664, EC 3.1.3.5). Catalysed by 5'-nucleotidase: yunD; 2',3'-cyclic-nucleotide 2'-phosphodiesterase / 3'-nucleotidase / 5'-nucleotidase: yfkN.
Deoxycytidine => dCMP. ATP + Deoxycytidine <=> ADP + dCMP (R01666, EC 2.7.1.74). Catalysed by deoxyadenosine/deoxycytidine kinase: dck (HC660_00200).
dCMP <=> dCDP. ATP + dCMP <=> ADP + dCDP (R01665, EC 2.7.4.25). Catalysed by CMP/dCMP kinase: cmk.
Deoxycytidine => Deoxyuridine. Deoxycytidine + H2O <=> Deoxyuridine + Ammonia (R02485, EC 3.5.4.5). Catalysed by cytidine deaminase: cdd.
dTMP => Thymidine. dTMP + H2O <=> Thymidine + Orthophosphate (R01569, EC 3.1.3.5). Catalysed by 5'-nucleotidase: yunD; 2',3'-cyclic-nucleotide 2'-phosphodiesterase / 3'-nucleotidase / 5'-nucleotidase: yfkN.
Thymidine => dTMP. ATP + Thymidine <=> ADP + dTMP (R01567, EC 2.7.1.21). Catalysed by thymidine kinase: tdk.
Thymidine <=> Thymine. Thymidine + Orthophosphate <=> Thymine + 2-Deoxy-D-ribose 1-phosphate (R01570, EC 2.4.2.2). Catalysed by pyrimidine-nucleoside phosphorylase: pdp.
dTTP => dTMP. dTTP + H2O <=> dTMP + Diphosphate (R11323, EC 3.6.1.-). Catalysed by nucleoside triphosphate pyrophosphatase: maf (HC660_26060).
Adenosine <=> Adenine. Adenosine + Orthophosphate <=> Adenine + alpha-D-Ribose 1-phosphate (R01561, EC 2.4.2.1). Catalysed by purine-nucleoside phosphorylase: pupG; purine-nucleoside phosphorylase: deoD; purine-nucleoside/S-methyl-5'-thioadenosine phosphorylase / adenosine deaminase: ylmD.
Xanthine => Xanthosine 5'-phosphate. Xanthosine 5'-phosphate + Diphosphate <=> Xanthine + 5-Phospho-alpha-D-ribose 1-diphosphate (R02142, EC 2.4.2.22, 2.4.2.8). Catalysed by hypoxanthine phosphoribosyltransferase: hprT; xanthine phosphoribosyltransferase: xpt.
Xanthosine 5'-phosphate => Xanthosine. Xanthosine 5'-phosphate + H2O <=> Xanthosine + Orthophosphate (R02719, EC 3.1.3.5). Catalysed by 5'-nucleotidase: yunD; 2',3'-cyclic-nucleotide 2'-phosphodiesterase / 3'-nucleotidase / 5'-nucleotidase: yfkN.
Xanthosine <=> Xanthine. Xanthosine + Orthophosphate <=> Xanthine + alpha-D-Ribose 1-phosphate (R02297, EC 2.4.2.1). Catalysed by purine-nucleoside phosphorylase: pupG; purine-nucleoside phosphorylase: deoD.
UTP => UMP. UTP + H2O <=> UMP + Diphosphate (R00662, EC 3.6.1.-). Catalysed by nucleoside triphosphate pyrophosphatase: maf.
CTP => CMP. CTP + H2O <=> CMP + Diphosphate (R00515, EC 3.6.1.-). Catalysed by nucleoside triphosphate pyrophosphatase: maf.
XTP => Xanthosine 5'-phosphate. XTP + H2O <=> Xanthosine 5'-phosphate + Diphosphate (R02720, EC 3.6.1.66). Catalysed by XTP/dITP diphosphohydrolase: rdgB (HC660_27140).
dIDP <=> dITP. ATP + dIDP <=> ADP + dITP (R03530, EC 2.7.4.6). Catalysed by nucleoside-diphosphate kinase: ndk.
dITP => 2'-Deoxyinosine 5'-phosphate. dITP + H2O <=> 2'-Deoxyinosine 5'-phosphate + Diphosphate (R03531, EC 3.6.1.66). Catalysed by XTP/dITP diphosphohydrolase: rdgB.
2'-Deoxyinosine 5'-phosphate => Deoxyinosine. 2'-Deoxyinosine 5'-phosphate + H2O <=> Deoxyinosine + Orthophosphate (R12958, EC 3.1.3.5). Catalysed by 5'-nucleotidase: yunD; 2',3'-cyclic-nucleotide 2'-phosphodiesterase / 3'-nucleotidase / 5'-nucleotidase: yfkN.
Deoxyinosine <=> Hypoxanthine. Deoxyinosine + Orthophosphate <=> Hypoxanthine + 2-Deoxy-D-ribose 1-phosphate (R02748, EC 2.4.2.1). Catalysed by purine-nucleoside phosphorylase: pupG; purine-nucleoside phosphorylase: deoD.
IDP <=> ITP. ATP + IDP <=> ADP + ITP (R00722, EC 2.7.4.6). Catalysed by nucleoside-diphosphate kinase: ndk.
dAMP <=> dADP. ATP + dAMP <=> ADP + dADP (R01547, EC 2.7.4.3). Catalysed by adenylate kinase: adk.
dAMP => Deoxyadenosine. dAMP + H2O <=> Deoxyadenosine + Orthophosphate (R02088, EC 3.1.3.5). Catalysed by 5'-nucleotidase: yunD; 2',3'-cyclic-nucleotide 2'-phosphodiesterase / 3'-nucleotidase / 5'-nucleotidase: yfkN.
Deoxyadenosine => dAMP. ATP + Deoxyadenosine <=> ADP + dAMP (R02089, EC 2.7.1.76). Catalysed by deoxyadenosine/deoxycytidine kinase: dck.
Deoxyadenosine <=> Adenine. Deoxyadenosine + Orthophosphate <=> Adenine + 2-Deoxy-D-ribose 1-phosphate (R02557, EC 2.4.2.1). Catalysed by purine-nucleoside phosphorylase: pupG; purine-nucleoside phosphorylase: deoD.

## Modules complete in this genome
Adenine ribonucleotide biosynthesis, IMP => ADP,ATP (M00049)
Guanine ribonucleotide biosynthesis, IMP => GDP,GTP (M00050)
Pyrimidine ribonucleotide biosynthesis, UMP => UDP/UTP,CDP/CTP (M00052)
Deoxyribonucleotide biosynthesis, ADP/GDP/CDP/UDP => dATP/dGTP/dCTP/dUTP (M00053)
Pyrimidine deoxyribonucleotide biosynthesis, UDP => dTTP (M00938)
Guanine ribonucleotide degradation, GMP => Urate (M00959)
Adenine ribonucleotide degradation, AMP => Urate (M00958)
